# Biosynthesis of amino acids - Paracoccus versutus
KEGG pathway pver01230
Organism: Paracoccus versutus (Prokaryotes > Bacteria > Alphaproteobacteria > Paracoccus)
Projected from a reference pathway through KEGG orthologs, so not all of it need apply to this organism.
Class: Pathway map

[Valine/isoleucine biosynthesis, pyruvate => valine / 2-oxobutanoate => isoleucine (module M00019, complete in this genome)]
(1) Pyruvate => (S)-2-Acetolactate. (S)-2-Acetolactate + CO2 <=> 2 Pyruvate (R00226, EC 2.2.1.6). Catalysed by acetolactate synthase I/II/III large subunit: E3U25_00710, E3U25_11135, E3U25_22645, E3U25_23210; acetolactate synthase I/III small subunit: ilvN (E3U25_23205).
(2) (S)-2-Acetolactate <=> 3-Hydroxy-3-methyl-2-oxobutanoic acid (R05071, EC 1.1.1.86). Catalysed by ketol-acid reductoisomerase: ilvC (E3U25_13535).
(3) 3-Hydroxy-3-methyl-2-oxobutanoic acid => (R)-2,3-Dihydroxy-3-methylbutanoate. (R)-2,3-Dihydroxy-3-methylbutanoate + NADP+ <=> 3-Hydroxy-3-methyl-2-oxobutanoic acid + NADPH + H+ (R04440, EC 1.1.1.86). Catalysed by ketol-acid reductoisomerase: ilvC.
Alternative to steps 2-3: (S)-2-Acetolactate => (R)-2,3-Dihydroxy-3-methylbutanoate. (R)-2,3-Dihydroxy-3-methylbutanoate + NADP+ <=> (S)-2-Acetolactate + NADPH + H+ (R04439, EC 1.1.1.86). Catalysed by ketol-acid reductoisomerase: ilvC.
(4) (R)-2,3-Dihydroxy-3-methylbutanoate => 3-Methyl-2-oxobutanoic acid. (R)-2,3-Dihydroxy-3-methylbutanoate <=> 3-Methyl-2-oxobutanoic acid + H2O (R04441, EC 4.2.1.9). Catalysed by dihydroxy-acid dehydratase: ilvD (E3U25_09905), ilvD (E3U25_23820).
(5) 3-Methyl-2-oxobutanoic acid <=> L-Valine. L-Valine + 2-Oxoglutarate <=> 3-Methyl-2-oxobutanoic acid + L-Glutamate (R01214, EC 2.6.1.42). Catalysed by branched-chain amino acid aminotransferase: E3U25_14360, E3U25_21080.
(6) New starting compound: 2-Oxobutanoate => (S)-2-Aceto-2-hydroxybutanoate. Pyruvate + 2-Oxobutanoate <=> (S)-2-Aceto-2-hydroxybutanoate + CO2 (R08648, EC 2.2.1.6). Catalysed by acetolactate synthase I/II/III large subunit: E3U25_00710, E3U25_11135, E3U25_22645, E3U25_23210; acetolactate synthase I/III small subunit: ilvN.
(7) (S)-2-Aceto-2-hydroxybutanoate <=> (R)-3-Hydroxy-3-methyl-2-oxopentanoate (R05069, EC 1.1.1.86). Catalysed by ketol-acid reductoisomerase: ilvC.
(8) (R)-3-Hydroxy-3-methyl-2-oxopentanoate => (R)-2,3-Dihydroxy-3-methylpentanoate. (R)-2,3-Dihydroxy-3-methylpentanoate + NADP+ <=> (R)-3-Hydroxy-3-methyl-2-oxopentanoate + NADPH + H+ (R05068, EC 1.1.1.86). Catalysed by ketol-acid reductoisomerase: ilvC.
(9) (R)-2,3-Dihydroxy-3-methylpentanoate => (S)-3-Methyl-2-oxopentanoic acid. (R)-2,3-Dihydroxy-3-methylpentanoate <=> (S)-3-Methyl-2-oxopentanoic acid + H2O (R05070, EC 4.2.1.9). Catalysed by dihydroxy-acid dehydratase: ilvD.
(10) (S)-3-Methyl-2-oxopentanoic acid <=> L-Isoleucine. L-Isoleucine + 2-Oxoglutarate <=> (S)-3-Methyl-2-oxopentanoic acid + L-Glutamate (R02199, EC 2.6.1.42). Catalysed by branched-chain amino acid aminotransferase: E3U25_14360, E3U25_21080.

[Lysine biosynthesis, succinyl-DAP pathway, aspartate => lysine (module M00016, complete in this genome)]
(1) L-Aspartate => 4-Phospho-L-aspartate. ATP + L-Aspartate <=> ADP + 4-Phospho-L-aspartate (R00480, EC 2.7.2.4). Catalysed by aspartate kinase: E3U25_23455.
(2) 4-Phospho-L-aspartate => L-Aspartate 4-semialdehyde. L-Aspartate 4-semialdehyde + Orthophosphate + NADP+ <=> 4-Phospho-L-aspartate + NADPH + H+ (R02291, EC 1.2.1.11). Catalysed by aspartate-semialdehyde dehydrogenase: E3U25_20300.
(3) L-Aspartate 4-semialdehyde => (2S,4S)-4-Hydroxy-2,3,4,5-tetrahydrodipicolinate. L-Aspartate 4-semialdehyde + Pyruvate <=> (2S,4S)-4-Hydroxy-2,3,4,5-tetrahydrodipicolinate + H2O (R10147, EC 4.3.3.7). Catalysed by 4-hydroxy-tetrahydrodipicolinate synthase: E3U25_02790, E3U25_16855.
(4) (2S,4S)-4-Hydroxy-2,3,4,5-tetrahydrodipicolinate => 2,3,4,5-Tetrahydrodipicolinate. 2,3,4,5-Tetrahydrodipicolinate + NAD+ + H2O <=> (2S,4S)-4-Hydroxy-2,3,4,5-tetrahydrodipicolinate + NADH + H+ (R04198, EC 1.17.1.8). Catalysed by 4-hydroxy-tetrahydrodipicolinate reductase: E3U25_20180. Alternatively: 2,3,4,5-Tetrahydrodipicolinate + NADP+ + H2O <=> (2S,4S)-4-Hydroxy-2,3,4,5-tetrahydrodipicolinate + NADPH + H+ (R04199, EC 1.17.1.8). Catalysed by 4-hydroxy-tetrahydrodipicolinate reductase: E3U25_20180.
(5) 2,3,4,5-Tetrahydrodipicolinate => N-Succinyl-2-L-amino-6-oxoheptanedioate. Succinyl-CoA + 2,3,4,5-Tetrahydrodipicolinate + H2O <=> CoA + N-Succinyl-2-L-amino-6-oxoheptanedioate (R04365, EC 2.3.1.117). Catalysed by 2,3,4,5-tetrahydropyridine-2,6-dicarboxylate N-succinyltransferase: dapD (E3U25_21545).
(6) N-Succinyl-2-L-amino-6-oxoheptanedioate => N-Succinyl-LL-2,6-diaminoheptanedioate. N-Succinyl-LL-2,6-diaminoheptanedioate + 2-Oxoglutarate <=> N-Succinyl-2-L-amino-6-oxoheptanedioate + L-Glutamate (R04475, EC 2.6.1.17). Catalysed by acetylornithine/N-succinyldiaminopimelate aminotransferase: E3U25_15905.
(7) N-Succinyl-LL-2,6-diaminoheptanedioate => LL-2,6-Diaminoheptanedioate. N-Succinyl-LL-2,6-diaminoheptanedioate + H2O <=> Succinate + LL-2,6-Diaminoheptanedioate (R02734, EC 3.5.1.18). Catalysed by succinyl-diaminopimelate desuccinylase: E3U25_03855, dapE (E3U25_10370).
(8) LL-2,6-Diaminoheptanedioate <=> meso-2,6-Diaminoheptanedioate (R02735, EC 5.1.1.7). Catalysed by diaminopimelate epimerase: E3U25_18550.
(9) meso-2,6-Diaminoheptanedioate => L-Lysine. meso-2,6-Diaminoheptanedioate <=> L-Lysine + CO2 (R00451, EC 4.1.1.20). Catalysed by diaminopimelate decarboxylase: E3U25_05790, lysA (E3U25_11745).

[Shikimate pathway, phosphoenolpyruvate + erythrose-4P => chorismate (module M00022, complete in this genome)]
(1) Phosphoenolpyruvate + D-Erythrose 4-phosphate => 2-Dehydro-3-deoxy-D-arabino-heptonate 7-phosphate. Phosphoenolpyruvate + D-Erythrose 4-phosphate + H2O <=> 2-Dehydro-3-deoxy-D-arabino-heptonate 7-phosphate + Orthophosphate (R01826, EC 2.5.1.54). Catalysed by 3-deoxy-7-phosphoheptulonate synthase: E3U25_05225.
(2) 2-Dehydro-3-deoxy-D-arabino-heptonate 7-phosphate => 3-Dehydroquinate. 2-Dehydro-3-deoxy-D-arabino-heptonate 7-phosphate <=> 3-Dehydroquinate + Orthophosphate (R03083, EC 4.2.3.4). Catalysed by 3-dehydroquinate synthase: E3U25_05825.
(3) 3-Dehydroquinate => 3-Dehydroshikimate. 3-Dehydroquinate <=> 3-Dehydroshikimate + H2O (R03084, EC 4.2.1.10). Catalysed by 3-dehydroquinate dehydratase II: aroQ (E3U25_19785).
(4) 3-Dehydroshikimate => Shikimate. Shikimate + NADP+ <=> 3-Dehydroshikimate + NADPH + H+ (R02413, EC 1.1.1.25). Catalysed by shikimate dehydrogenase: E3U25_20110.
(5) Shikimate => Shikimate 3-phosphate. ATP + Shikimate <=> ADP + Shikimate 3-phosphate (R02412, EC 2.7.1.71). Catalysed by shikimate kinase: E3U25_05830.
(6) Shikimate 3-phosphate => 5-O-(1-Carboxyvinyl)-3-phosphoshikimate. Phosphoenolpyruvate + Shikimate 3-phosphate <=> Orthophosphate + 5-O-(1-Carboxyvinyl)-3-phosphoshikimate (R03460, EC 2.5.1.19). Catalysed by 3-phosphoshikimate 1-carboxyvinyltransferase: aroA (E3U25_22910).
(7) 5-O-(1-Carboxyvinyl)-3-phosphoshikimate => Chorismate. 5-O-(1-Carboxyvinyl)-3-phosphoshikimate <=> Chorismate + Orthophosphate (R01714, EC 4.2.3.5). Catalysed by chorismate synthase: aroC (E3U25_04010).

[Tryptophan biosynthesis, chorismate => tryptophan (module M00023, complete in this genome)]
(1) Chorismate => Anthranilate. Chorismate + Ammonia <=> Anthranilate + Pyruvate + H2O (R00985, EC 4.1.3.27). Catalysed by anthranilate synthase component I: E3U25_23405; anthranilate synthase component II: E3U25_23385. Alternatively: Chorismate + L-Glutamine <=> Anthranilate + Pyruvate + L-Glutamate (R00986, EC 4.1.3.27). Catalysed by anthranilate synthase component I: E3U25_23405; anthranilate synthase component II: E3U25_23385.
(2) Anthranilate => N-(5-Phospho-D-ribosyl)anthranilate. N-(5-Phospho-D-ribosyl)anthranilate + Diphosphate <=> Anthranilate + 5-Phospho-alpha-D-ribose 1-diphosphate (R01073, EC 2.4.2.18). Catalysed by anthranilate phosphoribosyltransferase: trpD (E3U25_23380).
(3) N-(5-Phospho-D-ribosyl)anthranilate <=> 1-(2-Carboxyphenylamino)-1-deoxy-D-ribulose 5-phosphate (R03509, EC 5.3.1.24). Catalysed by phosphoribosylanthranilate isomerase: E3U25_08930.
(4) 1-(2-Carboxyphenylamino)-1-deoxy-D-ribulose 5-phosphate => Indoleglycerol phosphate. 1-(2-Carboxyphenylamino)-1-deoxy-D-ribulose 5-phosphate <=> Indoleglycerol phosphate + CO2 + H2O (R03508, EC 4.1.1.48). Catalysed by indole-3-glycerol phosphate synthase: trpC (E3U25_23370).
(5) Indoleglycerol phosphate => L-Tryptophan. L-Serine + Indoleglycerol phosphate <=> L-Tryptophan + D-Glyceraldehyde 3-phosphate + H2O (R02722, EC 4.2.1.20). Catalysed by tryptophan synthase alpha chain: E3U25_18975; tryptophan synthase beta chain: trpB (E3U25_08940).

[Ornithine biosynthesis, glutamate => ornithine (module M00028, complete in this genome)]
(1) L-Glutamate => N-Acetyl-L-glutamate. Acetyl-CoA + L-Glutamate <=> CoA + N-Acetyl-L-glutamate (R00259, EC 2.3.1.1). Catalysed by glutamate N-acetyltransferase / amino-acid N-acetyltransferase: argJ (E3U25_21105).
(2) N-Acetyl-L-glutamate => N-Acetyl-L-glutamate 5-phosphate. ATP + N-Acetyl-L-glutamate <=> ADP + N-Acetyl-L-glutamate 5-phosphate (R02649, EC 2.7.2.8). Catalysed by acetylglutamate kinase: argB (E3U25_23515).
(3) N-Acetyl-L-glutamate 5-phosphate => N-Acetyl-L-glutamate 5-semialdehyde. N-Acetyl-L-glutamate 5-semialdehyde + Orthophosphate + NADP+ <=> N-Acetyl-L-glutamate 5-phosphate + NADPH + H+ (R03443, EC 1.2.1.38). Catalysed by N-acetyl-gamma-glutamyl-phosphate reductase: E3U25_05000.
(4) N-Acetyl-L-glutamate 5-semialdehyde => N-Acetylornithine. N-Acetylornithine + 2-Oxoglutarate <=> N-Acetyl-L-glutamate 5-semialdehyde + L-Glutamate (R02283, EC 2.6.1.11). Catalysed by acetylornithine/N-succinyldiaminopimelate aminotransferase: E3U25_15905.
(5) N-Acetylornithine => L-Ornithine. N-Acetylornithine + H2O <=> Acetate + L-Ornithine (R00669, EC 3.5.1.16). Catalysed by acetylornithine deacetylase: E3U25_02985. Alternatively: N-Acetylornithine + L-Glutamate <=> L-Ornithine + N-Acetyl-L-glutamate (R02282, EC 2.3.1.35). Catalysed by glutamate N-acetyltransferase / amino-acid N-acetyltransferase: argJ.

[Glycolysis, core module involving three-carbon compounds (module M00002, complete in this genome)]
(1) Glycerone phosphate <=> D-Glyceraldehyde 3-phosphate. D-Glyceraldehyde 3-phosphate <=> Glycerone phosphate (R01015, EC 5.3.1.1). Catalysed by triosephosphate isomerase (TIM): E3U25_04145.
(2) D-Glyceraldehyde 3-phosphate <=> 3-Phospho-D-glyceroyl phosphate. D-Glyceraldehyde 3-phosphate + Orthophosphate + NAD+ <=> 3-Phospho-D-glyceroyl phosphate + NADH + H+ (R01061, EC 1.2.1.12). Catalysed by glyceraldehyde 3-phosphate dehydrogenase (phosphorylating): gap (E3U25_09795).
(3) 3-Phospho-D-glyceroyl phosphate <=> 3-Phospho-D-glycerate. ATP + 3-Phospho-D-glycerate <=> ADP + 3-Phospho-D-glyceroyl phosphate (R01512, EC 2.7.2.3). Catalysed by phosphoglycerate kinase: E3U25_04265.
(4) 3-Phospho-D-glycerate <=> 2-Phospho-D-glycerate. 2-Phospho-D-glycerate <=> 3-Phospho-D-glycerate (R01518, EC 5.4.2.12). Catalysed by 2,3-bisphosphoglycerate-independent phosphoglycerate mutase: E3U25_21585.
(5) 2-Phospho-D-glycerate <=> Phosphoenolpyruvate. 2-Phospho-D-glycerate <=> Phosphoenolpyruvate + H2O (R00658, EC 4.2.1.11). Catalysed by enolase 1/2/3: E3U25_06360.
(6) Phosphoenolpyruvate => Pyruvate. ATP + Pyruvate <=> ADP + Phosphoenolpyruvate (R00200, EC 2.7.1.40). Catalysed by pyruvate kinase: pyk (E3U25_17105).

[Pentose phosphate pathway, non-oxidative phase, fructose-6P => ribose-5P (module M00007, complete in this genome)]
(1) D-Fructose 6-phosphate + D-Glyceraldehyde 3-phosphate <=> D-Erythrose 4-phosphate + D-Xylulose 5-phosphate (R01067, EC 2.2.1.1). Catalysed by transketolase: tkt (E3U25_05865), tkt (E3U25_12320).
(2) D-Erythrose 4-phosphate + D-Fructose 6-phosphate <=> Sedoheptulose 7-phosphate + D-Glyceraldehyde 3-phosphate. Sedoheptulose 7-phosphate + D-Glyceraldehyde 3-phosphate <=> D-Erythrose 4-phosphate + D-Fructose 6-phosphate (R08575, EC 2.2.1.2). Catalysed by transaldolase: fsa (E3U25_21620).
(3) Sedoheptulose 7-phosphate + D-Glyceraldehyde 3-phosphate <=> D-Ribose 5-phosphate + D-Xylulose 5-phosphate (R01641, EC 2.2.1.1). Catalysed by transketolase: tkt.
(4) D-Xylulose 5-phosphate <=> D-Ribulose 5-phosphate. D-Ribulose 5-phosphate <=> D-Xylulose 5-phosphate (R01529, EC 5.1.3.1). Catalysed by ribulose-phosphate 3-epimerase: E3U25_21230.
(5) D-Ribulose 5-phosphate <=> D-Ribose 5-phosphate. D-Ribose 5-phosphate <=> D-Ribulose 5-phosphate (R01056, EC 5.3.1.6). Catalysed by ribose 5-phosphate isomerase A: rpiA (E3U25_13500).

[Serine biosynthesis, glycerate-3P => serine (module M00020, complete in this genome)]
(1) 3-Phospho-D-glycerate <=> 3-Phosphonooxypyruvate. 3-Phospho-D-glycerate + NAD+ <=> 3-Phosphonooxypyruvate + NADH + H+ (R01513, EC 1.1.1.95). Catalysed by D-3-phosphoglycerate dehydrogenase / 2-oxoglutarate reductase: E3U25_05615, E3U25_16310.
(2) 3-Phosphonooxypyruvate <=> O-Phospho-L-serine. O-Phospho-L-serine + 2-Oxoglutarate <=> 3-Phosphonooxypyruvate + L-Glutamate (R04173, EC 2.6.1.52). Catalysed by phosphoserine aminotransferase: E3U25_16315.
(3) O-Phospho-L-serine => L-Serine. O-Phospho-L-serine + H2O <=> L-Serine + Orthophosphate (R00582, EC 3.1.3.3). Catalysed by phosphoserine phosphatase: serB (E3U25_16320).

[Citrate cycle, first carbon oxidation, oxaloacetate => 2-oxoglutarate (module M00010, complete in this genome)]
(1) Oxaloacetate + Acetyl-CoA => Citrate. Citrate + CoA <=> Acetyl-CoA + H2O + Oxaloacetate (R00351, EC 2.3.3.1). Catalysed by citrate synthase: gltA (E3U25_09020).
(2) Citrate => Isocitrate. Citrate <=> cis-Aconitate + H2O (R01325, EC 4.2.1.3). Catalysed by aconitate hydratase: acnA (E3U25_04165). Then: Isocitrate <=> cis-Aconitate + H2O (R01900, EC 4.2.1.3). Catalysed by aconitate hydratase: acnA. Alternatively: Citrate <=> Isocitrate (R01324, EC 4.2.1.3). Catalysed by aconitate hydratase: acnA.
(3) Isocitrate => 2-Oxoglutarate. Isocitrate + NADP+ <=> Oxalosuccinate + NADPH + H+ (R01899, EC 1.1.1.42). Catalysed by isocitrate dehydrogenase: E3U25_10770. Then: Oxalosuccinate <=> 2-Oxoglutarate + CO2 (R00268, EC 1.1.1.42). Catalysed by isocitrate dehydrogenase: E3U25_10770. Alternatively: Isocitrate + NADP+ <=> 2-Oxoglutarate + CO2 + NADPH + H+ (R00267, EC 1.1.1.42). Catalysed by isocitrate dehydrogenase: E3U25_10770.

[Proline biosynthesis, glutamate => proline (module M00015, complete in this genome)]
(1) L-Glutamate => L-Glutamyl 5-phosphate. ATP + L-Glutamate <=> ADP + L-Glutamyl 5-phosphate (R00239, EC 2.7.2.11). Catalysed by glutamate 5-kinase: E3U25_06335.
(2) L-Glutamyl 5-phosphate => L-Glutamate 5-semialdehyde. L-Glutamate 5-semialdehyde + Orthophosphate + NADP+ <=> L-Glutamyl 5-phosphate + NADPH + H+ (R03313, EC 1.2.1.41). Catalysed by glutamate-5-semialdehyde dehydrogenase: E3U25_09365.
(3) L-Glutamate 5-semialdehyde => (S)-1-Pyrroline-5-carboxylate. L-Glutamate 5-semialdehyde <=> (S)-1-Pyrroline-5-carboxylate + H2O (R03314). Non-enzymatic.
(4) (S)-1-Pyrroline-5-carboxylate => L-Proline. L-Proline + NADP+ <=> (S)-1-Pyrroline-5-carboxylate + NADPH + H+ (R01251, EC 1.5.1.2). Catalysed by pyrroline-5-carboxylate reductase: E3U25_13295, E3U25_23060.

[Arginine biosynthesis, ornithine => arginine (module M00844, complete in this genome)]
(1) Carbamoyl phosphate + L-Ornithine => L-Citrulline. Carbamoyl phosphate + L-Ornithine <=> Orthophosphate + L-Citrulline (R01398, EC 2.1.3.3). Catalysed by ornithine carbamoyltransferase: argF (E3U25_02750), argF (E3U25_15895).
(2) L-Citrulline + L-Aspartate => N-(L-Arginino)succinate. ATP + L-Citrulline + L-Aspartate <=> AMP + Diphosphate + N-(L-Arginino)succinate (R01954, EC 6.3.4.5). Catalysed by argininosuccinate synthase: E3U25_21850.
(3) N-(L-Arginino)succinate => L-Arginine + Fumarate. N-(L-Arginino)succinate <=> Fumarate + L-Arginine (R01086, EC 4.3.2.1). Catalysed by argininosuccinate lyase: argH (E3U25_11735).

[Cysteine biosynthesis, serine => cysteine (module M00021, complete in this genome)]
(1) L-Serine => O-Acetyl-L-serine. L-Serine + Acetyl-CoA <=> O-Acetyl-L-serine + CoA (R00586, EC 2.3.1.30). Catalysed by serine O-acetyltransferase: E3U25_05775, cysE (E3U25_10155).
(2) O-Acetyl-L-serine + Hydrogen sulfide => L-Cysteine. O-Acetyl-L-serine + Hydrogen sulfide <=> L-Cysteine + Acetate (R00897, EC 2.5.1.47). Catalysed by cysteine synthase: E3U25_03420, E3U25_19335.

[Methionine biosynthesis, aspartate => homoserine => methionine (module M00017, partly present)]
(1) L-Aspartate => 4-Phospho-L-aspartate. Reaction R00480 (E3U25_23455), as in step 1 of module M00016.
(2) 4-Phospho-L-aspartate => L-Aspartate 4-semialdehyde. Reaction R02291 (E3U25_20300), as in step 2 of module M00016.
(3) L-Aspartate 4-semialdehyde => L-Homoserine. L-Homoserine + NAD+ <=> L-Aspartate 4-semialdehyde + NADH + H+ (R01773, EC 1.1.1.3). Catalysed by homoserine dehydrogenase: E3U25_09220. Alternatively: L-Homoserine + NADP+ <=> L-Aspartate 4-semialdehyde + NADPH + H+ (R01775, EC 1.1.1.3). Catalysed by homoserine dehydrogenase: E3U25_09220.
(4) L-Homoserine => O-Succinyl-L-homoserine. Succinyl-CoA + L-Homoserine <=> CoA + O-Succinyl-L-homoserine (R01777, EC 2.3.1.46). Catalysed by homoserine O-succinyltransferase/O-acetyltransferase: E3U25_05460, E3U25_09340.
(5) O-Succinyl-L-homoserine => L-Cystathionine. Reaction R03260. No gene is listed for this step.
(6) From the product of step 3: L-Homoserine => O-Phospho-L-homoserine. Reaction R01771. No gene is listed for this step.
(7) O-Phospho-L-homoserine => L-Cystathionine. Reaction R13363. No gene is listed for this step.
(8) L-Cystathionine => L-Homocysteine. L-Cystathionine + H2O <=> L-Homocysteine + Ammonia + Pyruvate (R01286, EC 4.4.1.13). Catalysed by cysteine-S-conjugate beta-lyase: E3U25_22720.
(9) L-Homocysteine => L-Methionine. 5-Methyltetrahydrofolate + L-Homocysteine <=> Tetrahydrofolate + L-Methionine (R00946, EC 2.1.1.13). Catalysed by 5-methyltetrahydrofolate--homocysteine methyltransferase: bmt (E3U25_06220), metH (E3U25_23770). Alternatively: 5-Methyltetrahydropteroyltri-L-glutamate + L-Homocysteine <=> Tetrahydropteroyltri-L-glutamate + L-Methionine (R04405, EC 2.1.1.14). Catalysed by 5-methyltetrahydropteroyltriglutamate--homocysteine methyltransferase: E3U25_08530.

[Histidine biosynthesis, PRPP => histidine (module M00026, partly present)]
(1) 5-Phospho-alpha-D-ribose 1-diphosphate => 1-(5-Phospho-D-ribosyl)-ATP. 1-(5-Phospho-D-ribosyl)-ATP + Diphosphate <=> ATP + 5-Phospho-alpha-D-ribose 1-diphosphate (R01071, EC 2.4.2.17). Catalysed by ATP phosphoribosyltransferase: E3U25_04290.
(2) 1-(5-Phospho-D-ribosyl)-ATP => Phosphoribosyl-AMP. 1-(5-Phospho-D-ribosyl)-ATP + H2O <=> Phosphoribosyl-AMP + Diphosphate (R04035, EC 3.6.1.31). Catalysed by phosphoribosyl-ATP pyrophosphohydrolase: E3U25_04445.
(3) Phosphoribosyl-AMP => 5-(5-Phospho-D-ribosylaminoformimino)-1-(5-phosphoribosyl)-imidazole-4-carboxamide. Phosphoribosyl-AMP + H2O <=> 5-(5-Phospho-D-ribosylaminoformimino)-1-(5-phosphoribosyl)-imidazole-4-carboxamide (R04037, EC 3.5.4.19). Catalysed by phosphoribosyl-AMP cyclohydrolase: hisI (E3U25_06470).
(4) 5-(5-Phospho-D-ribosylaminoformimino)-1-(5-phosphoribosyl)-imidazole-4-carboxamide <=> N-(5'-Phospho-D-1'-ribulosylformimino)-5-amino-1-(5''-phospho-D-ribosyl)-4-imidazolecarboxamide (R04640, EC 5.3.1.16). Catalysed by phosphoribosylformimino-5-aminoimidazole carboxamide ribotide isomerase: hisA (E3U25_04455).
(5) N-(5'-Phospho-D-1'-ribulosylformimino)-5-amino-1-(5''-phospho-D-ribosyl)-4-imidazolecarboxamide => D-erythro-1-(Imidazol-4-yl)glycerol 3-phosphate. N-(5'-Phospho-D-1'-ribulosylformimino)-5-amino-1-(5''-phospho-D-ribosyl)-4-imidazolecarboxamide + L-Glutamine <=> D-erythro-1-(Imidazol-4-yl)glycerol 3-phosphate + 1-(5'-Phosphoribosyl)-5-amino-4-imidazolecarboxamide + L-Glutamate (R04558, EC 4.3.2.10). Catalysed by imidazole glycerol-phosphate synthase subunit HisF: hisF (E3U25_04450); imidazole glycerol-phosphate synthase subunit HisH: hisH (E3U25_04465).
(6) D-erythro-1-(Imidazol-4-yl)glycerol 3-phosphate => 3-(Imidazol-4-yl)-2-oxopropyl phosphate. D-erythro-1-(Imidazol-4-yl)glycerol 3-phosphate <=> 3-(Imidazol-4-yl)-2-oxopropyl phosphate + H2O (R03457, EC 4.2.1.19). Catalysed by imidazoleglycerol-phosphate dehydratase: hisB (E3U25_04470).
(7) 3-(Imidazol-4-yl)-2-oxopropyl phosphate => L-Histidinol phosphate. L-Histidinol phosphate + 2-Oxoglutarate <=> 3-(Imidazol-4-yl)-2-oxopropyl phosphate + L-Glutamate (R03243, EC 2.6.1.9). Catalysed by histidinol-phosphate aminotransferase: E3U25_14115, E3U25_22740, E3U25_24715.
(8) L-Histidinol phosphate => L-Histidinol. Reaction R03013. No gene is listed for this step.
(9) L-Histidinol => L-Histidinal. L-Histidinol + NAD+ <=> L-Histidinal + NADH + H+ (R03012, EC 1.1.1.23). Catalysed by histidinol dehydrogenase: hisD (E3U25_23650).
(10) L-Histidinal => L-Histidine. L-Histidinal + H2O + NAD+ <=> L-Histidine + NADH + H+ (R01163, EC 1.1.1.23). Catalysed by histidinol dehydrogenase: hisD.

[Phenylalanine biosynthesis, chorismate => phenylpyruvate => phenylalanine (module M00024, partly present)]
(1) Chorismate <=> Prephenate (R01715, EC 5.4.99.5). Catalysed by chorismate mutase: E3U25_03780.
(2) Prephenate => Phenylpyruvate. Prephenate <=> Phenylpyruvate + H2O + CO2 (R01373, EC 4.2.1.51). Catalysed by prephenate dehydratase: E3U25_04910.
(3) Phenylpyruvate => L-Phenylalanine. L-Phenylalanine + 2-Oxoglutarate <=> Phenylpyruvate + L-Glutamate (R00694, EC 2.6.1.1, 2.6.1.9). Catalysed by aspartate aminotransferase: E3U25_02880, E3U25_10440; aspartate aminotransferase: E3U25_22625; histidinol-phosphate aminotransferase: E3U25_14115, E3U25_22740, E3U25_24715.

[Isoleucine biosynthesis, pyruvate => 2-oxobutanoate (module M00535, partly present)]
(1) Pyruvate => (R)-2-Methylmalate. Reaction R07399. No gene is listed for this step.
(2) (R)-2-Methylmalate => 2-Methylmaleate. (R)-2-Methylmalate <=> 2-Methylmaleate + H2O (R03896, EC 4.2.1.35). Catalysed by 3-isopropylmalate/(R)-2-methylmalate dehydratase large subunit: leuC (E3U25_21505); 3-isopropylmalate/(R)-2-methylmalate dehydratase small subunit: leuD (E3U25_21495).
(3) 2-Methylmaleate => D-erythro-3-Methylmalate. 2-Methylmaleate + H2O <=> D-erythro-3-Methylmalate (R03898, EC 4.2.1.35). Catalysed by 3-isopropylmalate/(R)-2-methylmalate dehydratase large subunit: leuC; 3-isopropylmalate/(R)-2-methylmalate dehydratase small subunit: leuD.
(4) D-erythro-3-Methylmalate => 2-Oxobutanoate. 2-Oxobutanoate + CO2 + NADH + H+ <=> D-erythro-3-Methylmalate + NAD+ (R00994, EC 1.1.1.85). Catalysed by 3-isopropylmalate dehydrogenase: leuB (E3U25_18320).

[Formaldehyde assimilation, ribulose monophosphate pathway (module M00345, partly present)]
(1) D-Ribulose 5-phosphate + Formaldehyde <=> D-arabino-Hex-3-ulose 6-phosphate. Reaction R05338. No gene is listed for this step.
(2) D-arabino-Hex-3-ulose 6-phosphate <=> D-Fructose 6-phosphate. Reaction R05339. No gene is listed for this step.
(3) D-Fructose 6-phosphate <=> D-Fructose 1,6-bisphosphate. ATP + D-Fructose 6-phosphate <=> ADP + D-Fructose 1,6-bisphosphate (R00756, EC 2.7.1.11). Catalysed by 6-phosphofructokinase 2: E3U25_23525.
(4) D-Fructose 1,6-bisphosphate <=> D-Glyceraldehyde 3-phosphate. D-Fructose 1,6-bisphosphate <=> Glycerone phosphate + D-Glyceraldehyde 3-phosphate (R01068, EC 4.1.2.13). Catalysed by fructose-bisphosphate aldolase, class II: E3U25_12315; fructose-bisphosphate aldolase, class I: E3U25_04275.

[Further reactions]
N-Acetyl-L-citrulline => L-Citrulline. N-Acetyl-L-citrulline + H2O <=> Acetate + L-Citrulline (R09107, EC 3.5.1.16). Catalysed by acetylornithine deacetylase: E3U25_02985.
L-Threonine => 2-Oxobutanoate. L-Threonine <=> 2-Oxobutanoate + Ammonia (R00996, EC 4.3.1.19). Catalysed by threonine dehydratase: eutB (E3U25_19225), E3U25_21840.
L-Methionine => S-Adenosyl-L-methionine. Orthophosphate + Diphosphate + S-Adenosyl-L-methionine <=> ATP + L-Methionine + H2O (R00177, EC 2.5.1.6). Catalysed by S-adenosylmethionine synthetase: E3U25_04580.
S-Adenosyl-L-homocysteine => S-Ribosyl-L-homocysteine. S-Adenosyl-L-homocysteine + H2O <=> S-Ribosyl-L-homocysteine + Adenine (R00194, EC 3.2.2.9). Catalysed by adenosylhomocysteine nucleosidase: E3U25_20290.
L-Arginine => L-Ornithine + Urea. L-Arginine + H2O <=> L-Ornithine + Urea (R00551, EC 3.5.3.1). Catalysed by arginase: rocF (E3U25_15935).
O-Phospho-L-homoserine => L-Threonine. O-Phospho-L-homoserine + H2O <=> L-Threonine + Orthophosphate (R01466, EC 4.2.3.1). Catalysed by threonine synthase: E3U25_04095.
Prephenate => 3-(4-Hydroxyphenyl)pyruvate. Prephenate + NAD+ <=> 3-(4-Hydroxyphenyl)pyruvate + CO2 + NADH + H+ (R01728, EC 1.3.1.12). Catalysed by cyclohexadieny/prephenate dehydrogenase: E3U25_14110.
3-(4-Hydroxyphenyl)pyruvate => L-Tyrosine. L-Tyrosine + 2-Oxoglutarate <=> 3-(4-Hydroxyphenyl)pyruvate + L-Glutamate (R00734, EC 2.6.1.1, 2.6.1.9). Catalysed by aspartate aminotransferase: E3U25_02880, E3U25_10440; aspartate aminotransferase: E3U25_22625; histidinol-phosphate aminotransferase: E3U25_14115, E3U25_22740, E3U25_24715.
L-Arogenate => L-Tyrosine. L-Arogenate + NAD+ <=> L-Tyrosine + CO2 + NADH + H+ (R00732, EC 1.3.1.43). Catalysed by cyclohexadieny/prephenate dehydrogenase: E3U25_14110.
L-Arogenate => L-Phenylalanine. L-Arogenate <=> L-Phenylalanine + H2O + CO2 (R00691, EC 4.2.1.51). Catalysed by prephenate dehydratase: E3U25_04910.
D-Ribose 5-phosphate => 5-Phospho-alpha-D-ribose 1-diphosphate. ATP + D-Ribose 5-phosphate <=> AMP + 5-Phospho-alpha-D-ribose 1-diphosphate (R01049, EC 2.7.6.1). Catalysed by ribose-phosphate pyrophosphokinase: E3U25_12040.
N6-(L-1,3-Dicarboxypropyl)-L-lysine => L-Lysine. N6-(L-1,3-Dicarboxypropyl)-L-lysine + NAD+ + H2O <=> L-Lysine + 2-Oxoglutarate + NADH + H+ (R00715, EC 1.5.1.7). Catalysed by saccharopine dehydrogenase (NAD+, L-lysine forming): E3U25_20890.
Pyruvate => Oxaloacetate. ATP + Pyruvate + HCO3- <=> ADP + Orthophosphate + Oxaloacetate (R00344, EC 6.4.1.1). Catalysed by pyruvate carboxylase: E3U25_05625, E3U25_07300.
3-Methyl-2-oxobutanoic acid => alpha-Isopropylmalate. alpha-Isopropylmalate + CoA <=> Acetyl-CoA + 3-Methyl-2-oxobutanoic acid + H2O (R01213, EC 2.3.3.13). Catalysed by 2-isopropylmalate synthase: E3U25_05320, E3U25_06370, leuA (E3U25_12645).
alpha-Isopropylmalate => (2R,3S)-3-Isopropylmalate. (2R,3S)-3-Isopropylmalate <=> alpha-Isopropylmalate (R10170, EC 4.2.1.33). Catalysed by 3-isopropylmalate/(R)-2-methylmalate dehydratase large subunit: leuC; 3-isopropylmalate/(R)-2-methylmalate dehydratase small subunit: leuD.
(2R,3S)-3-Isopropylmalate => 4-Methyl-2-oxopentanoate. (2R,3S)-3-Isopropylmalate + NAD+ <=> 4-Methyl-2-oxopentanoate + CO2 + NADH + H+ (R10052, EC 1.1.1.85). Catalysed by 3-isopropylmalate dehydrogenase: leuB.
L-Aspartate <=> Oxaloacetate. L-Aspartate + 2-Oxoglutarate <=> Oxaloacetate + L-Glutamate (R00355, EC 2.6.1.1). Catalysed by aspartate aminotransferase: E3U25_02880, E3U25_10440; aspartate aminotransferase: E3U25_22625.
L-Glutamate => L-Glutamine. ATP + L-Glutamate + Ammonia <=> ADP + Orthophosphate + L-Glutamine (R00253, EC 6.3.1.2). Catalysed by glutamine synthetase: E3U25_00100, E3U25_09090, glnA (E3U25_09775), E3U25_11360, E3U25_14055, glnT (E3U25_19545).
L-Glutamine => L-Glutamate. 2 L-Glutamate + NADP+ <=> L-Glutamine + 2-Oxoglutarate + NADPH + H+ (R00114, EC 1.4.1.13). Catalysed by glutamate synthase (NADPH) large chain: gltB (E3U25_21795); glutamate synthase (NADPH) small chain: E3U25_21805.
L-Threonine <=> Glycine. L-Threonine <=> Glycine + Acetaldehyde (R00751, EC 4.1.2.48). Catalysed by threonine aldolase: E3U25_13480.
Glycine <=> L-Serine. 5,10-Methylenetetrahydrofolate + Glycine + H2O <=> Tetrahydrofolate + L-Serine (R00945, EC 2.1.2.1). Catalysed by glycine hydroxymethyltransferase: E3U25_09470.
L-Serine => Pyruvate. L-Serine <=> Pyruvate + Ammonia (R00220, EC 4.3.1.17, 4.3.1.19). Catalysed by L-serine dehydratase: E3U25_07240; threonine dehydratase: eutB, E3U25_21840.
(S)-1-Pyrroline-5-carboxylate => L-Proline. L-Proline + NAD+ <=> (S)-1-Pyrroline-5-carboxylate + NADH + H+ (R01248, EC 1.5.1.2). Catalysed by pyrroline-5-carboxylate reductase: E3U25_13295, E3U25_23060.
O-Phospho-L-serine => L-Cysteine. O-Phospho-L-serine + Hydrogen sulfide <=> L-Cysteine + Orthophosphate (R07274, EC 2.5.1.47). Catalysed by cysteine synthase: E3U25_03420, E3U25_19335.
L-Histidinol => L-Histidine. L-Histidinol + 2 NAD+ + H2O <=> L-Histidine + 2 NADH + 2 H+ (R01158, EC 1.1.1.23). Catalysed by histidinol dehydrogenase: hisD.
L-Leucine <=> 4-Methyl-2-oxopentanoate. L-Leucine + 2-Oxoglutarate <=> 4-Methyl-2-oxopentanoate + L-Glutamate (R01090, EC 2.6.1.42). Catalysed by branched-chain amino acid aminotransferase: E3U25_14360, E3U25_21080.

[Modules complete in this genome]
Valine/isoleucine biosynthesis, pyruvate => valine / 2-oxobutanoate => isoleucine (M00019)
Serine biosynthesis, glycerate-3P => serine (M00020)
Cysteine biosynthesis, serine => cysteine (M00021)
Shikimate pathway, phosphoenolpyruvate + erythrose-4P => chorismate (M00022)
Tryptophan biosynthesis, chorismate => tryptophan (M00023)
Ornithine biosynthesis, glutamate => ornithine (M00028)
Citrate cycle, first carbon oxidation, oxaloacetate => 2-oxoglutarate (M00010)
Glycolysis, core module involving three-carbon compounds (M00002)
PRPP biosynthesis, ribose-5P => PRPP (M00005)
Pentose phosphate pathway, non-oxidative phase, fructose-6P => ribose-5P (M00007)
Proline biosynthesis, glutamate => proline (M00015)
Lysine biosynthesis, succinyl-DAP pathway, aspartate => lysine (M00016)
Isoleucine biosynthesis, threonine => 2-oxobutanoate => isoleucine (M00570)
Leucine biosynthesis, 2-oxoisovalerate => 2-oxoisocaproate (M00432)
Arginine biosynthesis, ornithine => arginine (M00844)
